Lactobacillus iners LactinV 11V1-d (Tjmoutinho/Lactobacillus): Glutathione metabolism
Organism: Lactobacillus iners
3 reactions and 4 genes.
The model file names no subsystems; reactions are grouped by the subsystem or pathway that their identifiers have in BiGG, VMH, KEGG or MetaCyc, so a group may be only a fragment of its pathway.

- H2O + Cys-Gly <-> Glycine + L-Cysteine in the cytosol. L-cysteinylglycine dipeptidase (EC 3.4.11.1, 3.4.11.2, 3.4.11.23), encoded by 879300_._3_._peg_._139 or (879300_._3_._peg_._1173 or 879300_._3_._peg_._1174).
- L-Glutamate + Cys-Gly -> H2O + GSH in the cytosol. glutathione gamma-glutamylaminopeptidase (EC 2.3.2.2, 3.4.19.13), no gene assigned.
- 2 GSH + H2S2O3 <-> H+ + Sulfite + Oxidized glutathione + H2S in the cytosol. Thiosulfate:thiol sulfurtransferase (EC 2.8.1.3), encoded by 879300_._3_._peg_._1192.

Genes: 879300_._3_._peg_._139, 879300_._3_._peg_._1173, 879300_._3_._peg_._1174, 879300_._3_._peg_._1192